ecoli_k12-draft (kshitijtandon/fisabio-gapseq-workshop): L-threonine degradation IV
Organism: an organism or community that the file does not name
4 reactions and 4 genes.

reaction | equation | compartment | EC | gene rule | PMID
L-threonine acetaldehyde-lyase (glycine-forming) | L-Threonine -> Acetaldehyde + Glycine | cytosol | 4.1.2.48, 4.1.2.5 | NP_415391.1 | -
L-Allothreonine acetaldehyde-lyase | L-Allothreonine <-> Acetaldehyde + Glycine | cytosol | 4.1.2.48, 4.1.2.5 | NP_415391.1 | -
acetaldehyde:NAD+ oxidoreductase (CoA-acetylating) | NAD + CoA + Acetaldehyde <-> H+ + NADH + Acetyl-CoA | cytosol | 1.2.1.10 | NP_414885.1 or NP_416950.1 | -
butanal:NAD+ oxidoreductase (CoA-acylating) | NAD + CoA + Butanal <-> H+ + NADH + Butyryl-CoA | cytosol | 1.2.1.57 | NP_414885.1 or NP_415757.1 or NP_416950.1 | -